Vitamin B6 metabolism in Ligilactobacillus salivarius
Subsystem of Lactobacillus salivarius strain KLW003 (Tjmoutinho/Lactobacillus), a genome-scale metabolic model of Ligilactobacillus salivarius. It holds 7 reactions and 5 genes.
The model file names no subsystems; reactions are grouped by the subsystem or pathway that their identifiers have in BiGG, VMH, KEGG or MetaCyc, so a group may be only a fragment of its pathway.

1. D-erythrose 4-phosphate:NAD+ oxidoreductase (rxn01331_c), EC 1.2.1.72
   H2O + NAD + D-Erythrose4-phosphate -> NADH + 2 H+ + 4-Phosphoerythronate  (cytosol)
   Genes: 1624__SBML_DOT^SBML_DOT__peg_._1341

2. ATP:pyridoxal 5'-phosphotransferase (rxn00124_c), EC 2.7.1.35
   ATP + Pyridoxal <-> ADP + Pyridoxal phosphate + H+  (cytosol)
   Genes: 1624__SBML_DOT^SBML_DOT__peg_._1572 or 1624__SBML_DOT^SBML_DOT__peg_._2111

3. O-Phospho-4-hydroxy-L-threonine phospho-lyase (adding water) (rxn03446_c), EC 4.2.3.1
   H2O + 4-(Phosphonooxy)-threonine -> Phosphate + 4-Hydroxy-L-threonine  (cytosol)
   Genes: 1624__SBML_DOT^SBML_DOT__peg_._2114

4. ATP:pyridoxine 5'-phosphotransferase (rxn01396_c), EC 2.7.1.-, 2.7.1.35
   ATP + Pyridoxol <-> ADP + H+ + Pyridoxine phosphate  (cytosol)
   Genes: 1624__SBML_DOT^SBML_DOT__peg_._1572 or 1624__SBML_DOT^SBML_DOT__peg_._2111

5. ATP:pyridoxal 5'-phosphotransferase (rxn01807_c), EC 2.7.1.35
   ATP + PM <-> ADP + H+ + Pyridoxamine phosphate  (cytosol)
   Genes: 1624__SBML_DOT^SBML_DOT__peg_._1572 or 1624__SBML_DOT^SBML_DOT__peg_._2111

6. O-Phospho-4-hydroxy-L-threonine:2-oxoglutarate aminotransferase (rxn03445_c), EC 2.6.1.52
   2-Oxoglutarate + 4-(Phosphonooxy)-threonine <-> L-Glutamate + 2-Oxo-3-hydroxy-4-phosphobutanoate  (cytosol)
   Genes: 1624__SBML_DOT^SBML_DOT__peg_._250

7. Pyridoxal 5-phosphate synthase (rxn05144_c)
   L-Glutamine + Glyceraldehyde3-phosphate + D-Ribulose5-phosphate -> 3 H2O + Phosphate + Pyridoxal phosphate + L-Glutamate + H+  (cytosol)